Lactobacillus helveticus CIRM-BIA 103 (Tjmoutinho/Lactobacillus): Galactose metabolism
Organism: Lactobacillus helveticus
13 reactions and 12 genes.
The model file names no subsystems; reactions are grouped by the subsystem or pathway that their identifiers have in BiGG, VMH, KEGG or MetaCyc, so a group may be only a fragment of its pathway.

1. UTP:D-Tagatose 6-phosphate 1-phosphotransferase, EC 2.7.1.11
   UTP + D-Tagatose 6-phosphate <=> UDP + H+ + D-Tagatose 1,6-biphosphate  (cytosol)
   Genes: 1226332_._3_._peg_._1502 or 1226332_._3_._peg_._1503

2. CTP:D-Tagatose 6-phosphate 1-phosphotransferase, EC 2.7.1.11
   CTP + D-Tagatose 6-phosphate <=> H+ + CDP + D-Tagatose 1,6-biphosphate  (cytosol)
   Genes: 1226332_._3_._peg_._1502 or 1226332_._3_._peg_._1503

3. ATP:D-tagatose-6-phosphate 1-phosphotransferase, EC 2.7.1.11, 2.7.1.144, 2.7.1.56
   ATP + D-Tagatose 6-phosphate <=> ADP + H+ + D-Tagatose 1,6-biphosphate  (cytosol)
   Genes: 1226332_._3_._peg_._1284 or 1226332_._3_._peg_._683 or (1226332_._3_._peg_._1502 or 1226332_._3_._peg_._1503) or 1226332_._3_._peg_._1876

4. ITP:D-Tagatose 6-phosphate 1-phosphotransferase, EC 2.7.1.11
   ITP + D-Tagatose 6-phosphate <=> H+ + IDP + D-Tagatose 1,6-biphosphate  (cytosol)
   Genes: 1226332_._3_._peg_._1502 or 1226332_._3_._peg_._1503

5. UDPglucose 4-epimerase, EC 5.1.3.2
   UDP-glucose <=> UDP-galactose  (cytosol)
   Genes: 1226332_._3_._peg_._1512

6. UTP:alpha-D-galactose-1-phosphate uridylyltransferase, EC 2.7.7.10
   UTP + D-Galactose 1-phosphate <=> PPi + UDP-galactose  (cytosol)
   Genes: 1226332_._3_._peg_._1061 or 1226332_._3_._peg_._1261 or 1226332_._3_._peg_._1877

7. a-galactosidase (stachyose), EC 3.2.1.22
   H2O + Stachyose => Galactose + Melitose  (cytosol)
   Genes: 1226332_._3_._peg_._1241

8. melibiose galactohydrolase, EC 3.2.1.22
   H2O + Melibiose <=> D-Glucose + Galactose  (cytosol)
   Genes: 1226332_._3_._peg_._1241

9. ATP:D-galactose 1-phosphotransferase, EC 2.7.1.6
   ATP + Galactose <=> ADP + H+ + D-Galactose 1-phosphate  (cytosol)
   Genes: 1226332_._3_._peg_._1876

10. Raffinose galactohydrolase, EC 3.2.1.22
   H2O + Melitose => Sucrose + Galactose  (cytosol)
   Genes: 1226332_._3_._peg_._1241

11. sucrose glucohydrolase, EC 3.2.1.10, 3.2.1.20, 3.2.1.48
   H2O + Sucrose => D-Glucose + D-Fructose  (cytosol)
   Genes: 1226332_._3_._peg_._1140

12. 2-dehydro-3-deoxy-D-galactonate-6-phosphate D-glyceraldehyde-3-phosphate-lyase (pyruvate-forming), EC 4.1.2.21, 4.1.2.55
   2-Dehydro-3-deoxy-D-galactonate 6-phosphate <=> Pyruvate + Glyceraldehyde3-phosphate  (cytosol)
   Genes: 1226332_._3_._peg_._1162

13. rxn03838, EC 3.2.1.22
   H2O + Manninotriose => Galactose + Melibiose  (cytosol)
   Genes: 1226332_._3_._peg_._1241

Genes: 1226332_._3_._peg_._1502, 1226332_._3_._peg_._1503, 1226332_._3_._peg_._1284, 1226332_._3_._peg_._683, 1226332_._3_._peg_._1876, 1226332_._3_._peg_._1512, 1226332_._3_._peg_._1140, 1226332_._3_._peg_._1241, 1226332_._3_._peg_._1061, 1226332_._3_._peg_._1261, 1226332_._3_._peg_._1877, 1226332_._3_._peg_._1162